# Valine Biosynthesis (SMP0403813, PW415252)

Organism: Escherichia coli ED1a
Category: Metabolite Pathway / Metabolic
Propagated by homology from SMP0000832

## Description
The pathway of valine biosynthesis starts with pyruvic acid interacting with a hydrogen ion through a acetolactate synthase / acetohydroxybutanoate synthase or a acetohydroxybutanoate synthase / acetolactate synthase resulting in the release of carbon dioxide and (S)-2-acetolactate. The latter compound then interacts with a hydrogen ion through an NADPH driven acetohydroxy acid isomeroreductase resulting in the release of a NADP and an (R) 2,3-dihydroxy-3-methylvalerate. The latter compound is then dehydrated by a dihydroxy acid dehydratase resulting in the release of water and isovaleric acid. Isovaleric acid interacts with an L-glutamic acid through a Valine Transaminase resulting in a oxoglutaric acid and an L-valine. L-valine is then transported into the periplasmic space through a L-valine efflux transporter.

## References
PMID 6308579, PMID 1630901, PMID 9278503, PMID 2989782, PMID 2989781, PMID 7686882, PMID 3897211, PMID 392469, PMID 3550695, PMID 3003115, PMID 1379743, PMID 7771772, PMID 3315862, PMID 9205837, PMID 16738553, PMID 15919996